cvulgaris_SEED_model (BioSystemsUM/merlinv4_paper): fatty acid salvage
Organism: an organism or community that the file does not name
3 reactions and 4 genes.
The model file names no subsystems; reactions are grouped by the subsystem or pathway that their identifiers have in BiGG, VMH, KEGG or MetaCyc, so a group may be only a fragment of its pathway.

1. fatty-acid--CoA ligase (decanoate), peroxisomal (rxn09453_d0), EC 6.2.1.3
   ATP + CoA + Decanoate -> PPi + AMP + H+ + Decanoyl-CoA  (stroma_0)
   Genes: augustus_masked_Scaffold_1561-abinit-gene-0.1-mRNA-1 or maker_Scaffold_255-augustus-gene-0.122-mRNA-1 or maker_Scaffold_1111-augustus-gene-0.38-mRNA-1 or maker_Scaffold_1198-augustus-gene-0.22-mRNA-1

2. fatty-acid--CoA ligase (decanoate), peroxisomal (rxn09453_r0), EC 6.2.1.3
   ATP + CoA + Decanoate -> PPi + AMP + H+ + Decanoyl-CoA  (endoplasmic_Reticulum_0)
   Genes: maker_Scaffold_1198-augustus-gene-0.22-mRNA-1 or augustus_masked_Scaffold_1561-abinit-gene-0.1-mRNA-1 or maker_Scaffold_255-augustus-gene-0.122-mRNA-1 or maker_Scaffold_1111-augustus-gene-0.38-mRNA-1

3. fatty-acid--CoA ligase (decanoate), peroxisomal (rxn09453_x0), EC 6.2.1.3
   ATP + CoA + Decanoate -> PPi + AMP + H+ + Decanoyl-CoA  (peroxisome_0)
   Genes: maker_Scaffold_1111-augustus-gene-0.38-mRNA-1 or augustus_masked_Scaffold_1561-abinit-gene-0.1-mRNA-1 or maker_Scaffold_255-augustus-gene-0.122-mRNA-1 or maker_Scaffold_1198-augustus-gene-0.22-mRNA-1

Genes: augustus_masked_Scaffold_1561-abinit-gene-0.1-mRNA-1, maker_Scaffold_255-augustus-gene-0.122-mRNA-1, maker_Scaffold_1111-augustus-gene-0.38-mRNA-1, maker_Scaffold_1198-augustus-gene-0.22-mRNA-1